One subsystem of Path2Models BMID000000140330, a genome-scale metabolic model of Nostoc sp. (strain PCC 7120 / UTEX 2576): 20 reactions and 35 genes.
The model assigns no subsystems; reactions are grouped by the KEGG pathway of their KEGG reaction, so a group may be only a fragment of its pathway. Arrows are two-way because the pipeline did not curate directions.

reaction | equation | compartment | EC | gene rule | PMID
Succinate:CoA ligase (ADP-forming) | ADP + phosphate + succinyl-CoA(5-) <=> CoA + succinate(2-) + ATP | intracellular | 6.2.1.4, 6.2.1.5 | all3913 or all3914 | -
Succinate:(acceptor) oxidoreductase | H(+) + succinate(2-) + FAD <=> H(+) + FADH2 + fumarate(2-) | intracellular | 1.3.5.1, 1.3.99.1 | all0945 or all2970 | -
(S)-malate hydro-lyase (fumarate-forming) | H2O + fumarate(2-) <=> (S)-malate | intracellular | 4.2.1.2 | alr3724 | -
(S)-malate:NAD+ oxidoreductase | H(+) + NADH(2-) + oxaloacetate <=> NAD(+) + (S)-malate | intracellular | 1.1.1.299, 1.1.1.37, 1.1.1.38 | alr4322 | -
succinyl-CoA:malate CoA-transferase | succinyl-CoA(5-) + (S)-malate <=> (S)-malyl-CoA + succinate(2-) | intracellular | 2.8.3.- | all3913 or all3914 | -
isocitrate hydro-lyase (cis-aconitate-forming) | H2O + cis-aconitate(3-) <=> isocitrate(3-) | intracellular | 4.2.1.3 | all1267 | -
Isocitrate:NADP+ oxidoreductase (decarboxylating) | CO(2) + 2-oxoglutarate + NADPH <=> NADP(+) + isocitrate(3-) | intracellular | 1.1.1.42 | alr1827 | -
propanoyl-CoA:NADP+ 2-oxidoreductase | H(+) + NADPH + acryloyl-CoA(4-) <=> NADP(+) + propionyl-CoA(4-) | intracellular | 1.3.1.-, 1.3.1.84 | alr5358 | -
5,10-methylenetetrahydrofolate:NADP+ oxidoreductase | (6R)-5,10-methylenetetrahydrofolate + NADP(+) <=> (6R)-5,10-methenyltetrahydrofolate + NADPH | intracellular | 1.5.1.5 | alr0212 | -
5,10-Methenyltetrahydrofolate 5-hydrolase (decyclizing) | H2O + (6R)-5,10-methenyltetrahydrofolate <=> H(+) + 10-formyltetrahydrofolate(2-) | intracellular | 3.5.4.9, 6.3.4.3 | alr0212 | -
Formate:tetrahydrofolate ligase (ADP-forming) | ATP + formate + (6S)-5,6,7,8-tetrahydrofolate <=> 10-formyltetrahydrofolate(2-) + ADP + phosphate | intracellular | 3.5.4.9, 6.3.4.3 | all0788 or all3093 or alr1299 | -
citrate hydro-lyase (cis-aconitate-forming) | H2O + cis-aconitate(3-) <=> citrate | intracellular | 4.2.1.3, 4.2.1.4 | all1267 | -
acetyl-CoA:oxaloacetate C-acetyltransferase [(pro-S)-carboxymethyl-forming, ADP-phosphorylating] | CoA + citrate + ATP <=> acetyl-CoA(4-) + oxaloacetate + ADP + phosphate | intracellular | 2.3.3.8, 4.1.3.6 | alr0222 | -
Acetate:CoA ligase (AMP-forming) | diphosphate(3-) + AMP + acetyl-CoA(4-) <=> CoA + acetate + ATP | intracellular | 6.2.1.1 | all4257 | -
ATP:acetate phosphotransferase | acetyl phosphate(2-) + ADP <=> acetate + ATP | intracellular | 2.7.2.1, 2.7.2.15 | all2561 | -
Acetyl-CoA:carbon-dioxide ligase (ADP-forming) | H(+) + malonyl-CoA(5-) + ADP + phosphate <=> acetyl-CoA(4-) + ATP + bicarbonate | intracellular | 6.4.1.2 | all2364 or all5057 or alr0939 or alr5285 | -
pyruvate:ferredoxin 2-oxidoreductase (CoA-acetylating) | H(+) + CO(2) + reduced ferredoxin + acetyl-CoA(4-) <=> CoA + oxidized ferredoxin + pyruvate | intracellular | 1.2.7.-, 1.2.7.1 | all0122 or alr2708 or alr3606 or alr3937 or alr4745 or alr1911 or alr2803 | -
2-oxoglutarate:ferredoxin oxidoreductase (decarboxylating) | 2 H(+) + CO(2) + 2 reduced ferredoxin + succinyl-CoA(5-) <=> CoA + 2 oxidized ferredoxin + 2-oxoglutarate | intracellular | 1.2.7.3 | alr3937 or alr4745 | -
ATP:pyruvate,water phosphotransferase | H2O + pyruvate + ATP <=> 2 H(+) + AMP + phosphoenolpyruvate + phosphate | intracellular | 2.7.9.2 | all0635 or all2509 or alr3146 or alr3147 or alr3397 or all2564 or all4008 | -
phosphate:oxaloacetate carboxy-lyase (adding phosphate;phosphoenolpyruvate-forming) | H(+) + oxaloacetate + phosphate <=> CO(2) + H2O + phosphoenolpyruvate | intracellular | 4.1.1.31 | all4861 | -

Subsystem: Carbon fixation pathways in prokaryotes